A KEGG organism pathway
Organism: Erythrobacter sp. BLCC-B19 (Prokaryotes > Bacteria > Alphaproteobacteria > Erythrobacter)
Derived from the reference map by orthology, which does not show that the pathway is active here.
Only part of this genome's gene assignments is listed here.

[Interactions and regulation (reference wiring, genes placed by orthology)]
- D-Mannose is linked to PS060_10665 [manXa] (relation type not given).
- PS060_10665 [manXa] is linked to D-Mannose 6-phosphate (relation type not given).

[Genes]
- PS060_10665: mannose PTS system EIIA component [K02793; EC 2.7.1.191]
- ptsP (PS060_02350): phosphotransferase system, enzyme I, PtsP [K08484; EC 2.7.3.9]

The pathway described above: Phosphotransferase system (PTS) - Erythrobacter sp. BLCC-B19
KEGG pathway erq02060
Class: Environmental Information Processing > Membrane transport

The phosphoenolpyruvate (PEP)-dependent phosphotransferase system (PTS) is a major mechanism used by bacteria for uptake of carbohydrates, particularly hexoses, hexitols, and disaccharides, where the source of energy is from PEP. The PTS consists of two general components, enzyme I (EI) and histidine phosphocarrier protein (HPr), and of membrane-bound sugar specific permeases (enzymes II). Each enzyme II (EII) complex consists of one or two hydrophobic integral membrane domains (domains C and D) and two hydrophilic domains (domains A and B). EII complexes may exist as distinct proteins or as a single multidomain protein. The PTS catalyzes the uptake of carbohydrates and their conversion into their respective phosphoesters during transport. There are four successive phosphoryl transfers in the PTS. Initial autophosphorylation of EI, using PEP as a substrate, is followed by transfer of the phosphoryl group from EI to HPr. EIIA catalyzes the self-phosphoryl transfer from HPr after which the phosphoryl group is transferred to histidine or cysteine residues of EIIB. The sugar is transported through the membrane-bound EIIC and is phosphorylated by the appropriate sugar-specific EIIB.
